Pyruvate metabolism in Enterococcus faecalis ERV63
Subsystem of AGORA2 Enterococcus faecalis ERV63, a genome-scale metabolic model of Enterococcus faecalis ERV63, version 2.01. It holds 26 reactions and 47 genes.

1. aldehyde dehydrogenase (aminoacetaldehyde, nad[c]), EC 1.2.1.3
   Aminoacetaldehyde + H2O + NAD+ <=> Glycine + 2 H+ + NADH  (cytosol)
   Genes: WP_002357511.1 or WP_002383875.1

2. acetate kinase, EC 2.7.2.1
   Acetate + ATP <=> Acetyl phosphate + ADP  (cytosol)
   Genes: WP_002357064.1 or HMPREF1336_RS13150

3. phosphotransacetylase, EC 2.3.1.8
   Acetyl-CoA + phosphate <=> Acetyl phosphate + CoA  (cytosol)
   Genes: WP_002355836.1 or HMPREF1336_RS06525

4. (R)-Acetoin racemase
   (R)-Acetoin <=> (S)-Acetoin  (cytosol)
   Genes: WP_002354925.1 or HMPREF1336_RS14410

5. alcohol dehydrogenase (glycerol), EC 1.1.1.1
   D-Glyceraldehyde + H+ + NADH <=> Glycerol + NAD+  (cytosol)
   Genes: HMPREF1336_RS10900 or HMPREF1336_RS06280 or HMPREF1336_RS08245 or WP_002382342.1 or WP_002359028.1

6. alcohol dehydrogenase (butanol), EC 1.1.1.-
   butanol + NAD+ <=> Butanal + H+ + NADH  (cytosol)
   Genes: (WP_010714991.1 or HMPREF1336_RS16530) and unknown gene

7. Dihydroxyacetone phosphotransferase, EC 2.7.1.121
   glycerone + Phosphoenolpyruvate => Dihydroxyacetone phosphate + Pyruvate  (cytosol)
   Genes: HMPREF1336_RS09220 or HMPREF1336_RS09220 or HMPREF1336_RS09210 or HMPREF1336_RS09215

8. Methylglyoxal Synthase, EC 4.2.3.3
   Dihydroxyacetone phosphate => methylglyoxal + phosphate  (cytosol)
   Genes: WP_002355823.1 or HMPREF1336_RS06475

9. Lactoylglutathione Lyase, EC 4.4.1.5
   Reduced glutathione + methylglyoxal => (R)-S-lactoylglutathionate(1-)  (cytosol)
   Genes: HMPREF1336_RS10335 or WP_002358003.1

10. Hydroxyacylglutathione Hydrolase, EC 3.1.2.6
   H2O + (R)-S-lactoylglutathionate(1-) => Reduced glutathione + H+ + D-lactate  (cytosol)
   Genes: HMPREF1336_RS07040

11. D-Lactate dehydrogenase irreversible, EC 1.1.2.4, 1.1.2.5
   2 Ferricytochrome c + D-lactate => 2 Ferrocytochrome C + 2 H+ + Pyruvate  (cytosol)
   Genes: HMPREF1336_RS11595

12. 2-Hydroxyethylenedicarboxylate carboxy-lyase (pyruvate-forming)
   CO2 + Pyruvate <=> enol-Oxaloacetate + H+  (cytosol)
   Genes: WP_002355939.1

13. 2-aceto-2-hydroxybutanoate synthase, EC 2.2.1.6
   2-Oxobutanoate + H+ + Pyruvate => (S)-2-Aceto-2-hydroxybutanoate + CO2  (cytosol)
   Genes: WP_002357923.1

14. D-Lactate Dehydrogenase, EC 1.1.1.28
   D-lactate + NAD+ <=> H+ + NADH + Pyruvate  (cytosol)
   Genes: HMPREF1336_RS11595 or HMPREF1336_RS11595

15. pyruvate formate lyase, EC 2.3.1.54
   CoA + Pyruvate => Acetyl-CoA + Formate  (cytosol)
   Genes: HMPREF1336_RS08345 or HMPREF1336_RS08350

16. acetaldehyde dehydrogenase (acetylating), EC 1.2.1.10
   Acetaldehyde + CoA + NAD+ <=> Acetyl-CoA + H+ + NADH  (cytosol)
   Genes: HMPREF1336_RS08290 or HMPREF1336_RS06280

17. Acetyl-CoA:carbon-dioxide ligase (ADP-forming), EC 6.4.1.2
   Acetyl-CoA + Carboxybiotin-carboxyl-carrier protein => Holocarboxylase (biotin covalent bound to Lys residue of apoC) + Malonyl-CoA  (cytosol)
   Genes: HMPREF1336_RS15175 and HMPREF1336_RS15180

18. Pyruvate-flavodoxin oxidoreductase (EC 1.2.7.-), EC 1.2.7.1
   Acetyl-CoA + CO2 + Reduced ferredoxin <=> CoA + Oxidized ferredoxin + H+ + Pyruvate  (cytosol)
   Genes: HMPREF1336_RS18720 or HMPREF1336_RS12860

19. D-lactate dehydrogenase, EC 1.1.2.4
   D-lactate + Ubiquinone-8 => Pyruvate + Ubiquinol-8  (cytosol)
   Genes: HMPREF1336_RS11595

20. Lactaldehyde Dehydrogenase, EC 1.2.1.22
   H2O + (S)-lactaldehyde + NAD+ => 2 H+ + L-lactate + NADH  (cytosol)
   Genes: HMPREF1336_RS16245

21. S lactate acetaldehyde lyase formate forming
   L-lactate => Acetaldehyde + Formate  (cytosol)
   Genes: HMPREF1336_RS16600

22. L-Lactate dehydrogenase, irreversible
   2 Ferricytochrome c + L-lactate => 2 Ferrocytochrome C + 2 H+ + Pyruvate  (cytosol)
   Genes: HMPREF1336_RS16240 or HMPREF1336_RS05305 or WP_002356251.1 or WP_002355458.1

23. L-Lactate dehydrogenase (ubiquinone), EC 1.1.2.3
   L-lactate + Ubiquinone-8 => Pyruvate + Ubiquinol-8  (cytosol)
   Genes: HMPREF1336_RS05305 or WP_002356251.1 or HMPREF1336_RS16240 or WP_002355458.1

24. L-Lactate dehydrogenase (menaquinone), EC 1.1.2.3
   L-lactate + Menaquinone 8 => Menaquinol 8 + Pyruvate  (cytosol)
   Genes: WP_002355458.1 or HMPREF1336_RS16240 or WP_002356251.1 or HMPREF1336_RS05305

25. Malic Enzyme (NADP), EC 1.1.1.40
   L-malate + NADP+ => CO2 + NADPH + Pyruvate  (cytosol)
   Genes: HMPREF1336_RS10020

26. Pyrophosphate:acetate phosphotransferase
   Acetate + Diphosphate => Acetyl phosphate + phosphate  (cytosol)
   Genes: HMPREF1336_RS16080 or WP_002383452.1 or HMPREF1336_RS16760 or WP_002366182.1 or HMPREF1336_RS18640 or WP_002382667.1 or HMPREF1336_RS04815

Genes: WP_002355939.1, WP_002357511.1, WP_002383875.1, HMPREF1336_RS08290, HMPREF1336_RS06280, HMPREF1336_RS15175, HMPREF1336_RS15180, WP_002357923.1, WP_002357064.1, HMPREF1336_RS13150, WP_002354925.1, HMPREF1336_RS14410, HMPREF1336_RS10900, HMPREF1336_RS08245, WP_002382342.1, WP_002359028.1, WP_010714991.1, HMPREF1336_RS16530, HMPREF1336_RS09220, HMPREF1336_RS09210, HMPREF1336_RS09215, HMPREF1336_RS11595, HMPREF1336_RS07040, HMPREF1336_RS16600, HMPREF1336_RS16245, HMPREF1336_RS10335, WP_002358003.1, HMPREF1336_RS16240, HMPREF1336_RS05305, WP_002356251.1, WP_002355458.1, HMPREF1336_RS10020, WP_002355823.1, HMPREF1336_RS06475, HMPREF1336_RS08345, HMPREF1336_RS08350, HMPREF1336_RS18720, HMPREF1336_RS12860, HMPREF1336_RS16080, WP_002383452.1, HMPREF1336_RS16760, WP_002366182.1, HMPREF1336_RS18640, WP_002382667.1, HMPREF1336_RS04815, WP_002355836.1, HMPREF1336_RS06525